Organism: Bos taurus
Category: Metabolite Pathway / Metabolic
Propagated by homology from SMP0022921

## Description
A triglyceride (TG, triacylglycerol, TAG, or triacylglyceride) is an ester derived from glycerol and three fatty acids. Triglycerides are the main constituents of body fat in humans and other animals, as well as vegetable fat. They are also present in the blood to enable the bidirectional transference of adipose fat and blood glucose from the liver, and are a major component of human skin oils. (Wikipedia) De novo biosynthesis of triglycerides is also known as the phosphatidic acid pathway, and it is mainly associated with the liver and adipose tissue. All membrane-localized enzymes are coloured dark green in the image. First, dihydroxyacetone phosphate (or glycerone phosphate) from glycolysis is used by the cytosolic enzyme glycerol-3-phosphate dehydrogenase [NAD(+)] to synthesize sn-glycerol 3-phosphate. Second, the mitochondrial outer membrane enzyme glycerol-3-phosphate acyltransferase esterifies an acyl-group to the sn-1 position of sn-glycerol 3-phosphate to form 1-acyl-sn-glycerol 3-phosphate (lysophosphatidic acid or LPA). The next three steps are localized to the endoplasmic reticulum membrane. The enzyme 1-acyl-sn-glycerol-3-phosphate acyltransferase converts LPA into phosphatidic acid (1,2-diacyl-sn-glycerol 3-phosphate) by esterifying an acyl-group to the sn-2 position of the glycerol backbone. Next, magnesium-dependent phosphatidate phosphatase catalyzes the conversion of phosphatidic acid into diacylglycerol. Last, the enzyme diacylglycerol O-acyltransferase synthesizes triacylglycerol from diacylglycerol and a fatty acyl-CoA.

## Reactions among these elements
1. Dihydroxyacetone phosphate + NADH => Glycerol 3-phosphate + NAD; catalysed by Glycerol-3-phosphate dehydrogenase [NAD(+)], cytoplasmic (GPD1)
2. Gondoyl-CoA + Glycerol 3-phosphate => Coenzyme A + LysoPA(20:1(11Z)/0:0); catalysed by Glycerol-3-phosphate acyltransferase (GNPAT)
3. LysoPA(20:1(11Z)/0:0) + Stearidonoyl-CoA => Coenzyme A + PA(20:1(11Z)/18:4(6Z,9Z,12Z,15Z)); catalysed by 1-Acyl-sn-glycerol-3-phosphate acyltransferase
4. PA(20:1(11Z)/18:4(6Z,9Z,12Z,15Z)) + Water => DG(20:1(11Z)/18:4(6Z,9Z,12Z,15Z)/0:0) + Phosphate; catalysed by Phosphatidate phosphatase
5. DG(20:1(11Z)/18:4(6Z,9Z,12Z,15Z)/0:0) + Docosadienoyl-CoA => TG(20:1(11Z)/18:4(6Z,9Z,12Z,15Z)/22:2(13Z,16Z)) + Coenzyme A; catalysed by Diacylglycerol O-acyltransferase

## Proteins
Glycerol-3-phosphate dehydrogenase [NAD(+)], cytoplasmic (GPD1, Q5EA88)

## Metabolites
Coenzyme A; DG(20:1(11Z)/18:4(6Z,9Z,12Z,15Z)/0:0); Dihydroxyacetone phosphate; Docosadienoyl-CoA; Glycerol 3-phosphate; Gondoyl-CoA; Hydrogen Ion; LysoPA(20:1(11Z)/0:0); NAD; NADH; PA(20:1(11Z)/18:4(6Z,9Z,12Z,15Z)); Phosphate; Stearidonoyl-CoA; TG(20:1(11Z)/18:4(6Z,9Z,12Z,15Z)/22:2(13Z,16Z)); Water

## References
PMID 16305752, PMID 16276094, PMID 11860120, PMID 19393038, PMID 11827942, PMID 12077321

Pathway: De Novo Triacylglycerol Biosynthesis TG(20:1(11Z)/18:4(6Z,9Z,12Z,15Z)/22:2(13Z,16Z)) (SMP0155548)